One subsystem of AGORA2 Salmonella enterica subsp enterica serovar Newport str CVM 35185, a genome-scale metabolic model of Salmonella enterica subsp enterica serovar Newport str CVM 35185, version 2.01: 4 reactions and 2 genes.

- Coniferaldehyde + Water + Nicotinamide adenine dinucleotide phosphate ⇌ Ferulate + 2 proton + Nicotinamide adenine dinucleotide phosphate - reduced in the cytosol. Coniferyl aldehyde:NADP oxidoreductase, encoded by WP_000173208.1 or SEEN185_RS26965.
- Coniferaldehyde + Water + Nicotinamide adenine dinucleotide ⇌ Ferulate + 2 proton + Nicotinamide adenine dinucleotide - reduced in the cytosol. Coniferyl aldehyde:NAD oxidoreductase, encoded by WP_000173208.1 or SEEN185_RS26965.
- Water + Nicotinamide adenine dinucleotide phosphate + Sinapaldehyde ⇌ 2 proton + Nicotinamide adenine dinucleotide phosphate - reduced + Sinapate in the cytosol. sinapoyl aldehyde:NADP oxidoreductase, encoded by SEEN185_RS26965 or WP_000173208.1.
- Water + Nicotinamide adenine dinucleotide + Sinapaldehyde ⇌ 2 proton + Nicotinamide adenine dinucleotide - reduced + Sinapate in the cytosol. sinapoyl aldehyde:NAD oxidoreductase, encoded by WP_000173208.1 or SEEN185_RS26965.

Subsystem: Phenylpropanoid biosynthesis